Porphyrin and chlorophyll metabolism in Alistipes onderdonkii WAL 8169 = DSM 19147
Subsystem of . (ModelSEED/MicrobiomeNotebooks), a genome-scale metabolic model of Alistipes onderdonkii WAL 8169 = DSM 19147. It holds 10 reactions and 3 genes.
The model file names no subsystems; reactions are grouped by the subsystem or pathway that their identifiers have in BiGG, VMH, KEGG or MetaCyc, so a group may be only a fragment of its pathway.

1. Hydroxymethylbilane hydro-lyase(cyclizing) (rxn02264_c0), EC 4.2.1.75
   Hydroxymethylbilane ⇌ H2O + UroporphyrinogenIII  (cytosol)
   Genes: EMIPPF_07585

2. ATP:cob(I)yrinic acid-a,c-diamide Cobeta-adenosyltransferase (rxn03535_c0), EC 2.5.1.17
   ATP + H+ + Cob(I)yrinate diamide → Triphosphate + Adenosyl cobyrinate diamide  (cytosol)
   Genes: EMIPPF_00740

3. ATP:cob(I)alamin Co-beta-adenosyltransferase (rxn01084_c0), EC 2.5.1.17
   ATP + Cbl ⇌ Calomide + Triphosphate  (cytosol)
   Genes: EMIPPF_00740

4. ATP:cobinamide Cobeta-adenosyltransferase (rxn05029_c0), EC 2.5.1.17
   ATP + H+ + Cobinamide → Triphosphate + Adenosyl cobinamide  (cytosol)
   Genes: EMIPPF_00740

5. Adenosyl cobinamide kinase (rxn03536_c0), EC 2.7.1.156
   ATP + Adenosyl cobinamide → Adenosyl cobinamide phosphate + ADP + H+  (cytosol)

6. Adenosyl cobinamide phosphate guanyltransferase (rxn03537_c0), EC 2.7.7.62
   GTP + Adenosyl cobinamide phosphate → Adenosylcobinamide-GDP + PPi + H+  (cytosol)

7. Adenosylcobalamin 5'-phosphate synthase (rxn03538_c0), EC 2.7.8.26
   alpha-Ribazole + Adenosylcobinamide-GDP → H+ + GMP + Calomide  (cytosol)

8. Fe(II):oxygen oxidoreductase (rxn00056_c0), EC 1.16.3.1
   O2 + 4 H+ + 4 Fe2+ → 2 H2O + 4 fe3  (cytosol)
   Genes: EMIPPF_00880

9. Nicotinate-nucleotide:dimethylbenzimidazole phospho-D-ribosyltransferase (rxn02897_c0), EC 2.4.2.21
   Nicotinate ribonucleotide + Dimethylbenzimidazole → H+ + Niacin + alpha-Ribazole 5'-phosphate  (cytosol)

10. alpha-ribazole 5-phosphate phosphatase (rxn03150_c0), EC 3.1.3.73
   alpha-Ribazole 5'-phosphate + H2O → alpha-Ribazole + Phosphate  (cytosol)